One subsystem of Path2Models BMID000000140585, a genome-scale metabolic model of Francisella tularensis subsp. tularensis (strain WY96-3418): 29 reactions and 25 genes.
The model assigns no subsystems; reactions are grouped by the KEGG pathway of their KEGG reaction, so a group may be only a fragment of its pathway. Arrows are two-way because the pipeline did not curate directions.

1. UDP-glucose 4-epimerase, EC 5.1.3.2
   UDP-D-glucose(2-) ⇌ UDP-alpha-D-galactose  (intracellular)
   Genes: FTW_0413 or FTW_0588

2. UDP-glucose:alpha-D-galactose-1-phosphate uridylyltransferase, EC 2.7.7.12
   alpha-D-galactose 1-phosphate(2-) + UDP-D-glucose(2-) ⇌ alpha-D-glucose 1-phosphate(2-) + UDP-alpha-D-galactose  (intracellular)
   Genes: FTW_0623

3. alpha-D-Glucose 1-phosphate 1,6-phosphomutase, EC 5.4.2.10, 5.4.2.2, 5.4.2.5, 5.4.2.6, 5.4.2.8
   alpha-D-glucose 6-phosphate(2-) ⇌ alpha-D-glucose 1-phosphate(2-)  (intracellular)
   Genes: FTW_1659

4. UTP:alpha-D-glucose-1-phosphate uridylyltransferase, EC 2.7.7.9
   H(+) + diphosphate(3-) + UDP-D-glucose(2-) ⇌ H(+) + UTP (3-) + alpha-D-glucose 1-phosphate(2-)  (intracellular)
   Genes: FTW_0667

5. ATP:alpha-D-glucose-1-phosphate adenylyltransferase, EC 2.7.7.27
   H(+) + ATP + alpha-D-glucose 1-phosphate(2-) ⇌ diphosphate(3-) + ADP-D-glucose  (intracellular)
   Genes: FTW_1658

6. GTP:alpha-D-mannose-1-phosphate guanylyltransferase, EC 2.7.7.13
   H(+) + GTP + alpha-D-mannose 1-phosphate(2-) ⇌ diphosphate(3-) + GDP-alpha-D-mannose  (intracellular)
   Genes: FTW_0453

7. GDP:D-mannose-1-phosphate guanylyltransferase, EC 2.7.7.22
   H(+) + GDP-alpha-D-mannose + phosphate ⇌ H(+) + GDP(2-) + alpha-D-mannose 1-phosphate(2-)  (intracellular)
   Genes: FTW_0453

8. D-mannose 6-phosphate 1,6-phosphomutase, EC 5.4.2.8
   alpha-D-mannose 1-phosphate(2-) ⇌ D-mannopyranose 6-phosphate(2-)  (intracellular)
   Genes: FTW_0452

9. D-mannose-6-phosphate aldose-ketose-isomerase, EC 5.3.1.8
   beta-D-fructofuranose 6-phosphate(2-) ⇌ D-mannopyranose 6-phosphate(2-)  (intracellular)
   Genes: FTW_1298

10. UTP:N-acetyl-alpha-D-glucosamine-1-phosphate uridylyltransferase, EC 2.7.7.23
   H(+) + diphosphate(3-) + UDP-N-acetyl-alpha-D-glucosamine(2-) ⇌ H(+) + UTP (3-) + N-acetyl-alpha-D-glucosamine 1-phosphate(2-)  (intracellular)
   Genes: FTW_1687

11. Acetyl-CoA:D-glucosamine-1-phosphate N-acetyltransferase, EC 2.3.1.157
   H(+) + CoA + N-acetyl-alpha-D-glucosamine 1-phosphate(2-) ⇌ acetyl-CoA(4-) + alpha-D-glucosamine 1-phosphate(1-)  (intracellular)
   Genes: FTW_1687

12. acetyl-CoA:D-glucosamine-6-phosphate N-acetyltransferase, EC 2.3.1.4
   H(+) + CoA + N-acetyl-D-glucosamine 6-phosphate ⇌ acetyl-CoA(4-) + 2-ammonio-2-deoxy-D-glucopyranose 6-phosphate(1-)  (intracellular)
   Genes: FTW_1211

13. L-glutamine:D-fructose-6-phosphate isomerase (deaminating), EC 2.6.1.16
   L-glutamine zwitterion + beta-D-fructofuranose 6-phosphate(2-) ⇌ 2-ammonio-2-deoxy-D-glucopyranose 6-phosphate(1-) + L-glutamate  (intracellular)
   Genes: FTW_1686

14. N-Acetyl-D-glucosamine-6-phosphate amidohydrolase, EC 3.5.1.25
   H2O + N-acetyl-D-glucosamine 6-phosphate ⇌ acetate + 2-ammonio-2-deoxy-D-glucopyranose 6-phosphate(1-)  (intracellular)
   Genes: FTW_1211

15. D-Glucosamine 1-phosphate 1,6-phosphomutase, EC 5.4.2.10, 5.4.2.2
   alpha-D-glucosamine 1-phosphate(1-) ⇌ 2-ammonio-2-deoxy-D-glucopyranose 6-phosphate(1-)  (intracellular)
   Genes: FTW_0155

16. D-glucosamine-6-phosphate aminohydrolase (ketol isomerizing), EC 3.5.99.6
   H2O + 2-ammonio-2-deoxy-D-glucopyranose 6-phosphate(1-) ⇌ NH4(+) + beta-D-fructofuranose 6-phosphate(2-)  (intracellular)
   Genes: FTW_1686

17. alpha-D-Glucose 6-phosphate ketol-isomerase, EC 5.3.1.9
   beta-D-fructofuranose 6-phosphate(2-) ⇌ alpha-D-glucose 6-phosphate(2-)  (intracellular)
   Genes: FTW_1481

18. ATP:alpha-D-glucose 6-phosphotransferase, EC 2.7.1.1, 2.7.1.2
   H(+) + alpha-D-glucose 6-phosphate(2-) + ADP ⇌ ATP + alpha-D-glucose  (intracellular)
   Genes: FTW_0752 or FTW_0827 or FTW_2105

19. Polyphosphate:D-glucose 6-phosphotransferase, EC 2.7.1.63
   an oligophosphate + alpha-D-glucose ⇌ an oligophosphate + alpha-D-glucose 6-phosphate(2-)  (intracellular)
   Genes: FTW_0752 or FTW_0827 or FTW_2105

20. ATP:D-fructose 6-phosphotransferase, EC 2.7.1.1, 2.7.1.4
   H(+) + ADP + beta-D-fructofuranose 6-phosphate(2-) ⇌ beta-D-fructofuranose + ATP  (intracellular)
   Genes: FTW_1497

21. UTP:alpha-D-galactose-1-phosphate uridylyltransferase, EC 2.7.7.10
   H(+) + diphosphate(3-) + UDP-alpha-D-galactose ⇌ H(+) + UTP (3-) + alpha-D-galactose 1-phosphate(2-)  (intracellular)
   Genes: FTW_0623

22. ATP:D-galactose 1-phosphotransferase, EC 2.7.1.6
   H(+) + alpha-D-galactose 1-phosphate(2-) + ADP ⇌ ATP + D-galactopyranose  (intracellular)
   Genes: FTW_0622

23. UDP-N-acetyl-D-glucosamine 4-epimerase, EC 5.1.3.2, 5.1.3.7
   UDP-N-acetyl-alpha-D-glucosamine(2-) ⇌ UDP-N-acetyl-alpha-D-galactosamine  (intracellular)
   Genes: FTW_0416

24. R06894, EC 1.1.1.-
   H2O + 2 NAD(+) + UDP-N-acetyl-alpha-D-galactosamine ⇌ 2 H(+) + H(+) + 2 NADH(2-) + UDP-N-2-acetamido-2-deoxy-alpha-D-glucuronate  (intracellular)
   Genes: FTW_0415

25. UDP-N-acetylmuramate:NADP+ oxidoreductase, EC 1.1.1.158
   H(+) + NADH(2-) + UDP-N-acetyl-3-O-(1-carboxylatovinyl)-alpha-D-glucosamine ⇌ UDP-N-acetyl-alpha-D-muramate + NAD(+)  (intracellular)
   Genes: FTW_0742

26. UDP-N-acetylmuramate:NADP+ oxidoreductase, EC 1.1.1.158
   H(+) + UDP-N-acetyl-3-O-(1-carboxylatovinyl)-alpha-D-glucosamine + NADPH ⇌ NADP(+) + UDP-N-acetyl-alpha-D-muramate  (intracellular)
   Genes: FTW_0742

27. Phosphoenolpyruvate:UDP-N-acetyl-D-glucosamine 1-carboxyvinyl-transferase, EC 2.5.1.7
   UDP-N-acetyl-alpha-D-glucosamine(2-) + phosphoenolpyruvate ⇌ UDP-N-acetyl-3-O-(1-carboxylatovinyl)-alpha-D-glucosamine + phosphate  (intracellular)
   Genes: FTW_0741

28. N-acetylmuramate 6-phosphate hydro-lyase (N-acetyl-D-glucosamine 6-phosphate forming), EC 4.2.1.126
   (R)-lactate + N-acetyl-D-glucosamine 6-phosphate ⇌ N-acetyl-beta-muramate 6-phosphate + H2O  (intracellular)
   Genes: FTW_0797

29. chitobiose N-acetylglucosaminohydrolase, EC 3.2.1.52
   N,N'-diacetylchitobiose + H2O ⇌ 2 N-acetyl-D-glucosamine  (intracellular)
   Genes: FTW_0821

Genes: FTW_1481, FTW_1659, FTW_0752, FTW_0827, FTW_2105, FTW_0667, FTW_1497, FTW_1298, FTW_0452, FTW_0453, FTW_0413, FTW_0588, FTW_0623, FTW_0622, FTW_1686, FTW_1658, FTW_1687, FTW_1211, FTW_0155, FTW_0416, FTW_0741, FTW_0742, FTW_0797, FTW_0821, FTW_0415

Subsystem: Amino sugar and nucleotide sugar metabolism